E. coli iJR904 (bioasp/meneco-pp): Reactions with no subsystem
Organism: an organism or community that the file does not name
12 reactions.

1. ACCOACr
   Acetyl-CoA + ATP C10H12N5O13P3 + Bicarbonate <-> ADP C10H12N5O10P2 + Malonyl CoA C24H33N7O19P3S + H+ + Phosphate  (cytosol)

2. ALARi
   ala-L -> ala-D  (cytosol)

3. ALDD19x
   H2O + Nicotinamide adenine dinucleotide + Phenylacetaldehyde -> 2 H+ + Phenylacetic acid + Nicotinamide adenine dinucleotide - reduced  (cytosol)

4. AMANAPE
   N-Acetyl-D-mannosamine 6-phosphate -> N-Acetyl-D-glucosamine 6-phosphate  (cytosol)

5. DHQD
   3-Dehydroquinate <-> H2O + 3-Dehydroshikimate  (cytosol)

6. IPDDIi
   Isopentenyl diphosphate -> Dimethylallyl diphosphate  (cytosol)

7. KARA1i
   (S)-2-Acetolactate + H+ + Nicotinamide adenine dinucleotide phosphate - reduced -> (R)-2,3-Dihydroxy-3-methylbutanoate + Nicotinamide adenine dinucleotide phosphate  (cytosol)

8. NNAT
   ATP C10H12N5O13P3 + H+ + Nicotinate D-ribonucleotide -> Deamino-NAD+ + Diphosphate  (cytosol)

9. PRMICIi
   1-(5-Phosphoribosyl)-5-[(5-phosphoribosylamino)methylideneamino]imidazole-4-carboxamide -> 5-[(5-phospho-1-deoxyribulos-1-ylamino)methylideneamino]-1-(5-phosphoribosyl)imidazole-4-carboxamide  (cytosol)

10. TMPKr
   ATP C10H12N5O13P3 + Thiamin monophosphate <-> ADP C10H12N5O10P2 + Thiamine diphosphate  (cytosol)

11. UAG2Ei
   UDP-N-acetyl-D-glucosamine -> UDP-N-acetyl-D-mannosamine  (cytosol)

12. VPAMT
   3-Methyl-2-oxobutanoate + ala-L -> Pyruvate + val-L  (cytosol)